AGORA 1.03 Eubacterium cellulosolvens 6: Terpenoid backbone biosynthesis
Organism: Eubacterium cellulosolvens 6
14 reactions and 12 genes.

reaction | equation | compartment | EC | gene rule | PMID
1-deoxy-D-xylulose 5-phosphate synthase | Glyceraldehyde 3-phosphate + proton + pyruvate => carbon dioxide + 1-deoxy-D-xylulose 5-phosphate | cytosol | 2.2.1.7 | 633697.3.peg.1459 or 633697.3.peg.1764 | -
1-deoxy-D-xylulose reductoisomerase, reversible | 1-deoxy-D-xylulose 5-phosphate + proton + Nicotinamide adenine dinucleotide phosphate - reduced <=> 2-C-methyl-D-erythritol 4-phosphate + Nicotinamide adenine dinucleotide phosphate | cytosol | - | g.2673.peg.2149 | -
2-C-methyl-D-erythritol 4-phosphate cytidylyltransferase | 2-C-methyl-D-erythritol 4-phosphate + CTP + proton => 4-(cytidine 5-diphospho)-2-C-methyl-D-erythritol + Diphosphate | cytosol | 2.7.7.60 | g.2673.peg.584 or g.2673.peg.144 or g.2673.peg.2704 | -
4-(cytidine 5-diphospho)-2-C-methyl-D-erythritol kinase | 4-(cytidine 5-diphospho)-2-C-methyl-D-erythritol + ATP => 2-phospho-4-(cytidine 5-diphospho)-2-C-methyl-D-erythritol + ADP + proton | cytosol | 2.7.1.148 | g.2673.peg.1457 | -
2-C-methyl-D-erythritol 2,4-cyclodiphosphate synthase | 2-phospho-4-(cytidine 5-diphospho)-2-C-methyl-D-erythritol => 2-C-methyl-D-erythritol 2,4-cyclodiphosphate + CMP | cytosol | 4.6.1.12 | g.2673.peg.2623 | -
2C-methyl-D-erythritol 2,4 cyclodiphosphate dehydratase | 2-C-methyl-D-erythritol 2,4-cyclodiphosphate + Nicotinamide adenine dinucleotide - reduced => 1-hydroxy-2-methyl-2-(E)-butenyl 4-diphosphate + Water + Nicotinamide adenine dinucleotide | cytosol | - | g.2673.peg.260 | -
1-hydroxy-2-methyl-2-(E)-butenyl 4-diphosphate reductase (dmpp) | 1-hydroxy-2-methyl-2-(E)-butenyl 4-diphosphate + proton + Nicotinamide adenine dinucleotide - reduced => Dimethylallyl diphosphate + Water + Nicotinamide adenine dinucleotide | cytosol | 1.17.1.2 | g.2673.peg.792 or g.2673.peg.995 | -
4-hydroxy-3-methylbut-2-enyl diphosphate reductase (NADP), reversible | 1-hydroxy-2-methyl-2-(E)-butenyl 4-diphosphate + proton + Nicotinamide adenine dinucleotide phosphate - reduced <=> Dimethylallyl diphosphate + Water + Nicotinamide adenine dinucleotide phosphate | cytosol | - | g.2673.peg.995 or g.2673.peg.792 | -
1-hydroxy-2-methyl-2-(E)-butenyl 4-diphosphate reductase (ipdp) | 1-hydroxy-2-methyl-2-(E)-butenyl 4-diphosphate + proton + Nicotinamide adenine dinucleotide - reduced => Water + Isopentenyl diphosphate + Nicotinamide adenine dinucleotide | cytosol | 1.17.1.2 | g.2673.peg.792 or g.2673.peg.995 | -
geranylgeranyltranstransferase | 2-trans,6-trans,10-trans-geranylgeranyl diphosphate(3-) + Isopentenyl diphosphate => all-trans-Pentaprenyl diphosphate + Diphosphate | cytosol | 2.5.1.81 | g.2673.peg.303 | -
trans-pentaprenyltranstransferase | Isopentenyl diphosphate + all-trans-Pentaprenyl diphosphate => all-trans-Hexaprenyl diphosphate + Diphosphate | cytosol | 2.5.1.- | g.2673.peg.303 | -
trans-hexaprenyltranstransferase | all-trans-Hexaprenyl diphosphate + Isopentenyl diphosphate => all-trans-Heptaprenyl diphosphate + Diphosphate | cytosol | 2.5.1.- | g.2673.peg.303 | -
all-trans-Heptaprenyltransferase | all-trans-Heptaprenyl diphosphate + Isopentenyl diphosphate => all-trans-Octaprenyl diphosphate + Diphosphate | cytosol | - | g.2673.peg.303 | -
isopentenyl-diphosphateNAD(P)+ oxidoreductase | 1-hydroxy-2-methyl-2-(E)-butenyl 4-diphosphate + proton + Nicotinamide adenine dinucleotide phosphate - reduced => Water + Isopentenyl diphosphate + Nicotinamide adenine dinucleotide phosphate | cytosol | - | g.2673.peg.792 or g.2673.peg.995 | -

Genes: g.2673.peg.1457, g.2673.peg.792, g.2673.peg.995, g.2673.peg.2149, 633697.3.peg.1459, 633697.3.peg.1764, g.2673.peg.303, g.2673.peg.260, g.2673.peg.2623, g.2673.peg.584, g.2673.peg.144, g.2673.peg.2704